Transport in an organism or community that the file does not name
Subsystem of 1496.2357.PATRIC.KEGGprot.bhi (csbl/cdifficile_diet_interactions), a genome-scale metabolic model of an organism or community that the file does not name. It holds 40 reactions.
The model file names no subsystems; reactions are grouped by the subsystem or pathway that their identifiers have in BiGG, VMH, KEGG or MetaCyc, so a group may be only a fragment of its pathway.

reaction | equation | compartment | EC | gene rule | PMID
Riboflavin permease | Riboflavin [extracellular] <=> Riboflavin [cytosol] | several | - | - | -
L-tyrosine transport via diffusion (extracellular to periplasm) | L-Tyrosine [extracellular] <=> L-Tyrosine [cytosol] | several | - | - | -
Folate Transport (Plasma Membrane) | Folate [extracellular] <=> Folate [cytosol] | several | - | - | -
L-lysine transport via diffusion (extracellular to periplasm) | L-Lysine [extracellular] <=> L-Lysine [cytosol] | several | - | - | -
Vitamin B6 Transport (Plasma Membrane) | Pyridoxol [extracellular] <=> Pyridoxol [cytosol] | several | - | - | -
Glucose-6-phosphate transport via phosphate antiport | D-glucose-6-phosphate [extracellular] + 2 Phosphate [extracellular] <=> 2 Phosphate [cytosol] + D-glucose-6-phosphate [cytosol] | several | - | - | -
D-Glucose 6-phosphate transport via proton symport | H+ [extracellular] + D-glucose-6-phosphate [extracellular] <=> H+ [cytosol] + D-glucose-6-phosphate [cytosol] | several | - | - | -
sucrose transport transport via diffusion (extracellular to periplasm) | Sucrose [extracellular] <=> Sucrose [cytosol] | several | - | - | -
Cotransport of L-histidine and H+ | 2 L-Histidine [extracellular] + 2 H+ [extracellular] <=> 2 H+ [cytosol] + 2 L-Histidine [cytosol] | several | - | - | -
Hypoxanthine transport via diffusion (extracellular to periplasm) | HYXN [extracellular] <=> HYXN [cytosol] | several | - | - | -
L-isoleucine transport via diffusion (extracellular to periplasm) | L-Isoleucine [extracellular] <=> L-Isoleucine [cytosol] | several | - | - | -
nitrite Reductase (Menaquinole-8, periplasm) | Nitrite [extracellular] + 3 Menaquinol 8 [extracellular] + H+ [extracellular] => 3 Menaquinone 8 [cytosol] + 2 H2O [cytosol] + NH3 [cytosol] | several | - | - | -
Trithionate Reductase | Trithionate [extracellular] + Menaquinol 8 [extracellular] <=> Sulfite [cytosol] + H2S2O3 [cytosol] + Menaquinone 8 [cytosol] | several | - | - | -
sulfate transport exchange via proton symport | Sulfite [extracellular] + H+ [extracellular] <=> H+ [cytosol] + Sulfite [cytosol] | several | - | - | -
cobalt (Co+2) transport via diffusion (extracellular to periplasm) | Co2+ [extracellular] <=> Co2+ [cytosol] | several | - | - | -
Nicotinamide Transport | Nicotinamide [extracellular] <=> Nicotinamide [cytosol] | several | - | - | -
- | L-Glutamate [extracellular] + L-Proline [extracellular] <=> L-Glutamate [cytosol] + L-Proline [cytosol] | several | - | - | -
Aspartate-glutamate transporter | L-Glutamate [extracellular] + L-Aspartate [extracellular] <=> L-Glutamate [cytosol] + L-Aspartate [cytosol] | several | - | - | -
Chloride/Proton Antiport | 2 Cl- [extracellular] + H+ [extracellular] <=> H+ [cytosol] + 2 Cl- [cytosol] | several | - | - | -
Cotransport of L-phenylalanine and H+ | 2 L-Phenylalanine [extracellular] + 2 H+ [extracellular] <=> 2 L-Phenylalanine [cytosol] + 2 H+ [cytosol] | several | - | - | -
tryptophan uptake | L-Tryptophan [extracellular] <=> L-Tryptophan [cytosol] | several | - | - | -
sodium proton antiporter (H:NA is 1.5) (periplasm) | 3 H+ [extracellular] + 2 Na+ [extracellular] <=> 3 H+ [cytosol] + 2 Na+ [cytosol] | several | - | - | -
TRANS-RXN0-240.cp | BIOT [extracellular] <=> BIOT [cytosol] | several | - | - | -
Vectoral H+ Export | 4 H+ [extracellular] <=> 4 H+ [cytosol] | several | - | - | -
Cotransport of L-methionine and H+ | 2 L-Methionine [extracellular] + 2 H+ [extracellular] <=> 2 L-Methionine [cytosol] + 2 H+ [cytosol] | several | - | - | -
L-arginine transport via diffusion (extracellular to periplasm) | L-Arginine [extracellular] <=> L-Arginine [cytosol] | several | - | - | -
sodium independent glutamine/arginine exchange | L-Arginine [extracellular] + L-Glutamine [extracellular] <=> L-Arginine [cytosol] + L-Glutamine [cytosol] | several | - | - | -
calcium (Ca+2) transport via diffusion (extracellular to periplasm) | Ca2+ [extracellular] <=> Ca2+ [cytosol] | several | - | - | -
Trans-Rxnbwi-115362.Ce.Maizeexp.Val_Val | L-Valine [extracellular] <=> L-Valine [cytosol] | several | - | - | -
magnesium transport in/out via permease (no H+) | Mg [extracellular] <=> Mg [cytosol] | several | 1.A.35.-.- | - | -
Cotransport of L-leucine and H+ | 2 H+ [extracellular] + 2 L-Leucine [extracellular] <=> 2 H+ [cytosol] + 2 L-Leucine [cytosol] | several | - | - | -
manganese transport in via permease (no H+) | Mn2+ [extracellular] <=> Mn2+ [cytosol] | several | - | - | -
cytosine transport via diffusion (extracellular to periplasm) | Cytosine [extracellular] <=> Cytosine [cytosol] | several | - | - | -
Cotransport of L-alanine and H+ | 2 L-Alanine [extracellular] + 2 H+ [extracellular] <=> 2 L-Alanine [cytosol] + 2 H+ [cytosol] | several | - | - | -
L-threonine  via sodium symport (periplasm) | L-Threonine [extracellular] + Na+ [extracellular] <=> L-Threonine [cytosol] + Na+ [cytosol] | several | - | - | -
D-Glucose Transport Via Pep:Pyr Pts | D-Glucose [extracellular] + Phosphoenolpyruvate [cytosol] => Pyruvate [cytosol] + D-glucose-6-phosphate [cytosol] | several | - | - | -
Cotransport of L-serine and H+ | 2 L-Serine [extracellular] + 2 H+ [extracellular] <=> 2 L-Serine [cytosol] + 2 H+ [cytosol] | several | - | - | -
Cotransport of L-glycine and H+ | 2 Glycine [extracellular] + 2 H+ [extracellular] <=> 2 Glycine [cytosol] + 2 H+ [cytosol] | several | - | - | -
L-asparagine transport via ABC system (periplasm) | H2O [extracellular] + ATP [cytosol] + L-Asparagine [extracellular] => ADP [cytosol] + Phosphate [cytosol] + H+ [cytosol] + L-Asparagine [cytosol] | several | 3.6.3.21 | - | -
Cotransport of L-cysteine and H+ | 2 H+ [extracellular] + 2 L-Cysteine [extracellular] <=> 2 H+ [cytosol] + 2 L-Cysteine [cytosol] | several | - | - | -